Dipeptidases in Saccharomyces cerevisiae S288C
Subsystem of Model Exported from COBRA Toolbox (hongzhonglu/yeast_GEM_multi_omics_analysis), a genome-scale metabolic model of Saccharomyces cerevisiae S288C. It holds 12 reactions and 3 genes.

1. Methionine aminopeptidase 2 (MAP 2) (MetAP 2) (EC 3.4.11.18) (Peptidase M) (r_4156)
   H2O + Met-Ala <=> L-methionine + L-alanine  (cytoplasm)
   Genes: MAP2 or MAP1
   Note: added after new annotation (PR #142)

2. Vacuolar aminopeptidase 1 (EC 3.4.11.22) (Aminopeptidase yscI) (Leucine aminopeptidase IV) (LAPIV) (Lysosomal aminopeptidase III) (Polypeptidase) (Vacuolar aminopeptidase I) (r_4203)
   H2O + Ala-Gly <=> L-alanine + L-glycine  (cytoplasm)
   Genes: APE1
   Note: added after new annotation (PR #142)

3. Vacuolar aminopeptidase 1 (EC 3.4.11.22) (Aminopeptidase yscI) (Leucine aminopeptidase IV) (LAPIV) (Lysosomal aminopeptidase III) (Polypeptidase) (Vacuolar aminopeptidase I) (r_4204)
   H2O + Ala-Leu <=> L-leucine + L-alanine  (cytoplasm)
   Genes: APE1
   Note: added after new annotation (PR #142)

4. dipeptidase (r_4362)
   H2O + Gly-Met => L-methionine + L-glycine  (cytoplasm)

5. dipeptidase (r_4386)
   H2O + Ala-Asp => L-aspartate + L-alanine  (cytoplasm)

6. L-alanyl-gamma-L-glutamate peptidase (r_4409)
   H2O + Ala-Glu => L-glutamate + L-alanine  (cytoplasm)

7. cytosol nonspecific dipeptidase (r_4414)
   H2O + Ala-Gln => L-glutamine + L-alanine  (cytoplasm)

8. Cytosol non-specific dipeptidase (r_4415)
   H2O + Ala-His => L-histidine + L-alanine  (cytoplasm)

9. Cytosol non-specific dipeptidase (r_4416)
   H2O + Ala-Thr => L-alanine + L-threonine  (cytoplasm)

10. Cytosol non-specific dipeptidase (r_4417)
   H2O + Gly-Asn => L-asparagine + L-glycine  (cytoplasm)

11. Cytosol non-specific dipeptidase (r_4418)
   H2O + Gly-Gln => L-glutamine + L-glycine  (cytoplasm)

12. cytosol nonspecific dipeptidase (r_4439)
   H2O + Gly-Glu => L-glutamate + L-glycine  (cytoplasm)

Genes: MAP2, MAP1, APE1